Geraniol degradation in Lactiplantibacillus plantarum
Subsystem of Lactobacillus plantarum strain RI-147 (Tjmoutinho/Lactobacillus), a genome-scale metabolic model of Lactiplantibacillus plantarum. It holds 4 reactions and 2 genes.
The model file names no subsystems; reactions are grouped by the subsystem or pathway that their identifiers have in BiGG, VMH, KEGG or MetaCyc, so a group may be only a fragment of its pathway.

1. rxn07875 (rxn07875_c), EC 1.2.1.-, 1.2.1.86
   H2O + NAD + Geranial <-> NADH + 2 H+ + Geranic acid  (cytosol)
   Genes: 1590_._379_._peg_._2471

2. 3-hydroxy-3-(4-methylpent-3-en-1-yl)glutaryl-CoA acetate-lyase (7-methyl-3-oxooct-6-enoyl-CoA-forming) (rxn07879_c), EC 4.1.3.26, 4.1.3.4
   3-Hydroxy-3-(4-methylpent-3-en-1-yl)glutaryl-CoA <-> Acetate + 7-Methyl-3-oxo-6-octenoyl-CoA  (cytosol)
   Genes: 1590_._379_._peg_._2252

3. rxn07876 (rxn07876_c), EC 1.2.1.-
   H2O + NAD + (R)-(+)-Citronellal <-> NADH + 2 H+ + Citronellate  (cytosol)
   Genes: 1590_._379_._peg_._2471

4. rxn07885 (rxn07885_c), EC 1.2.1.-
   H2O + NAD + (S)-(-)-Citronellal <-> NADH + 2 H+ + Citronellate  (cytosol)
   Genes: 1590_._379_._peg_._2471